BC (cumbof/muODE): D-xylose degradation I
Organism: an organism or community that the file does not name
7 reactions and 2 genes.

1. D-glucose aldose-ketose-isomerase (rxn00223_c0), EC 5.3.1.5
   D-Glucose ⇌ D-Fructose  (cytosol)
   Genes: CP022412_2_2622
   KEGG R00307; MetaNetX MNXR105254

2. D-glucose aldose-ketose-isomerase (rxn15035_c0), EC 5.3.1.5
   beta-D-Glucose ⇌ D-Fructose  (cytosol)
   Genes: CP022412_2_2622

3. alpha-D-Glucose aldose-ketose-isomerase (rxn15087_c0), EC 5.3.1.5
   ALPHA-D-GLUCOSE ⇌ D-Fructose  (cytosol)
   Genes: CP022412_2_2622

4. D-xylose aldose-ketose-isomerase (rxn01044_c0), EC 5.3.1.5
   Xylose ⇌ D-Lyxulose  (cytosol)
   Genes: CP022412_2_2622
   KEGG R01432; MetaNetX MNXR105253

5. ATP:D-xylulose 5-phosphotransferase (rxn01199_c0), EC 2.7.1.17
   ATP + D-Lyxulose → H+ + ADP + D-Xylulose5-phosphate  (cytosol)
   Genes: CP022412_2_2621
   KEGG R01639; MetaNetX MNXR105255

6. D-xylose aldose-ketose-isomerase (rxn15191_c0), EC 5.3.1.5
   alpha-D-Xylose ⇌ D-Lyxulose  (cytosol)
   Genes: CP022412_2_2622

7. D-xylose aldose-ketose-isomerase (rxn15192_c0), EC 5.3.1.5
   beta-D-Xylose ⇌ D-Lyxulose  (cytosol)
   Genes: CP022412_2_2622

Genes: CP022412_2_2622, CP022412_2_2621